Pantothenate and CoA biosynthesis in Rhodopseudomonas palustris CGA009
Subsystem of Rhodopseudomonas_palustris_CGA009_SEED_model (yms-xjtu/gsmmv1), a genome-scale metabolic model of Rhodopseudomonas palustris CGA009. It holds 11 reactions and 16 genes.
The model file names no subsystems; reactions are grouped by the subsystem or pathway that their identifiers have in BiGG, VMH, KEGG or MetaCyc, so a group may be only a fragment of its pathway.

1. 2-Acetolactate pyruvate-lyase (carboxylating) (rxn00003_c0), EC 2.2.1.6
   2 Pyruvate + H+ -> CO2 + ALCTT  (cytosol_0)
   Genes: TX73_RS19995 or TX73_RS20675

2. 2,3-Dihydroxy-3-methylbutanoate:NADP+ oxidoreductase (isomerizing) (rxn02186_c0), EC 1.1.1.86
   NADPH + H+ + ALCTT <-> NADP + 2,3-Dihydroxy-isovalerate  (cytosol_0)
   Genes: TX73_RS10370 or TX73_RS10370

3. 2,3-Dihydroxy-3-methylbutanoate hydro-lyase (rxn00898_c0), EC 4.2.1.9
   2,3-Dihydroxy-isovalerate -> H2O + 3-Methyl-2-oxobutanoate  (cytosol_0)
   Genes: TX73_RS07465 or TX73_RS10980 or TX73_RS17715 or TX73_RS11935

4. 5 10 Methylenetetrahydrofolate 3 methyl 2 oxobutanoate hydroxymethyltransferase (rxn00912_c0), EC 2.1.2.11
   H2O + 3-Methyl-2-oxobutanoate + 5-10-Methylenetetrahydrofolate <-> Tetrahydrofolate + 2-Dehydropantoate  (cytosol_0)
   Genes: TX73_RS15805

5. Pantoate NADP plus 2 oxidoreductase (rxn01790_c0), EC 1.1.1.169
   NADP + Pantoate <-> NADPH + H+ + 2-Dehydropantoate  (cytosol_0)
   Genes: TX73_RS10370 or (TX73_RS23310 or TX73_RS00105 or TX73_RS09925) or (TX73_RS09925 or TX73_RS00105 or TX73_RS23310)

6. CoA:apo-[acyl-carrier-protein] pantetheinephosphotransferase (rxn06023_c0), EC 2.7.8.-, 2.7.8.7
   CoA + apo-ACP <-> Adenosine 3-5-bisphosphate + ACP  (cytosol_0)
   Genes: TX73_RS05380

7. ATP:pantothenate 4'-phosphotransferase (rxn12510_c0), EC 2.7.1.33
   ATP + PAN -> ADP + 4-phosphopantothenate + H+  (cytosol_0)
   Genes: unknown gene

8. 4 Phosphopantothenate L cysteine ligase (rxn09177_c0), EC 6.3.2.5
   L-Cysteine + CTP + 4-phosphopantothenate -> (R)-4'-Phosphopantothenoyl-L-cysteine + CMP + PPi + 2 H+  (cytosol_0)
   Genes: unknown gene

9. N-[(R)-4'-Phosphopantothenoyl]-L-cysteine carboxy-lyase (rxn02341_c0), EC 4.1.1.36
   (R)-4'-Phosphopantothenoyl-L-cysteine + H+ -> CO2 + Phosphopantetheine  (cytosol_0)
   Genes: unknown gene

10. ATP:pantetheine-4'-phosphate adenylyltransferase (rxn02175_c0), EC 2.7.7.3
   ATP + Phosphopantetheine <-> PPi + Dephospho-CoA  (cytosol_0)
   Genes: (TX73_RS07895 or TX73_RS13260) or TX73_RS20645

11. ATP:dephospho-CoA 3'-phosphotransferase (rxn00100_c0), EC 2.7.1.24
   ATP + Dephospho-CoA -> ADP + CoA + H+  (cytosol_0)
   Genes: TX73_RS01555